Peptide metabolism in Klebsiella pneumoniae subsp rhinoscleris ATCC 13884
Subsystem of AGORA2 Klebsiella pneumoniae subsp rhinoscleris ATCC 13884, a genome-scale metabolic model of Klebsiella pneumoniae subsp rhinoscleris ATCC 13884, version 2.01. It holds 18 reactions and 6 genes.
Reactions are grouped by the subsystem they have in other AGORA2 strains.

1. Hydrolysis of L-alanyl-L-aspartate (ALAASP1c), EC 3.4.11.23
   L-alanyl-L-aspartate + H2O ⇌ L-alanine + L-aspartate  (cytoplasm)
   Genes: BN1223_RS16085 or BN1223_RS19555 or BN1223_RS13045 or BN1223_RS00165 or BN1223_RS24725 or BN1223_RS00710 or BN1223_RS00710

2. Hydrolysis of L-alanyl-L-glutamine (ALAGLN1c), EC 3.4.11.23
   L-alanyl-L-glutamine + H2O ⇌ L-alanine + L-glutamine  (cytoplasm)
   Genes: BN1223_RS16085 or BN1223_RS19555 or BN1223_RS13045 or BN1223_RS00165 or BN1223_RS24725 or BN1223_RS00710 or BN1223_RS00710

3. Hydrolysis of L-alanyl-L-glutamate (ALAGLU1c), EC 3.4.11.23
   L-alanyl-L-glutamate + H2O ⇌ L-alanine + L-glutamate  (cytoplasm)
   Genes: BN1223_RS19555 or BN1223_RS16085 or BN1223_RS13045 or BN1223_RS00165 or BN1223_RS24725 or BN1223_RS00710 or BN1223_RS00710

4. Hydrolysis of L-alanylglycine (ALAGLY1c), EC 3.4.11.23
   L-alanylglycine + H2O ⇌ L-alanine + Glycine  (cytoplasm)
   Genes: BN1223_RS16085 or BN1223_RS19555 or BN1223_RS13045 or BN1223_RS00165 or BN1223_RS24725 or BN1223_RS00710 or BN1223_RS00710

5. Hydrolysis of L-alanyl-L-histidine (ALAHIS1c), EC 3.4.11.23
   L-alanyl-L-histidine + H2O ⇌ L-alanine + L-histidine  (cytoplasm)
   Genes: BN1223_RS16085 or BN1223_RS19555 or BN1223_RS13045 or BN1223_RS00165 or BN1223_RS24725 or BN1223_RS00710 or BN1223_RS00710

6. Hydrolysis of L-alanyl-L-leucine (ALALEU1c), EC 3.4.11.23
   L-alanyl-L-leucine + H2O ⇌ L-alanine + L-leucine  (cytoplasm)
   Genes: BN1223_RS16085 or BN1223_RS19555 or BN1223_RS13045 or BN1223_RS00165 or BN1223_RS24725 or BN1223_RS00710 or BN1223_RS00710

7. Hydrolysis of L-alanyl-L-threonine (ALATHR1c), EC 3.4.11.23
   L-alanyl-L-threonine + H2O ⇌ L-alanine + L-threonine  (cytoplasm)
   Genes: BN1223_RS19555 or BN1223_RS16085 or BN1223_RS13045 or BN1223_RS00165 or BN1223_RS24725 or BN1223_RS00710 or BN1223_RS00710

8. Hydrolysis of L-methionyl-L-alanine (METALA1c), EC 3.4.11.23
   H2O + L-methionyl-L-alanine ⇌ L-alanine + L-methionine  (cytoplasm)
   Genes: BN1223_RS19555 or BN1223_RS16085 or BN1223_RS13045 or BN1223_RS00165 or BN1223_RS24725 or BN1223_RS00710 or BN1223_RS00710

9. Hydrolysis of Glycyl-L-methionine (GLYMET1c), EC 3.4.11.23
   Glycyl-L-methionine + H2O ⇌ Glycine + L-methionine  (cytoplasm)
   Genes: BN1223_RS16085 or BN1223_RS19555 or BN1223_RS13045 or BN1223_RS00165 or BN1223_RS24725 or BN1223_RS00710 or BN1223_RS00710

10. Hydrolysis of Glycyl-L-asparagine (GLYASN1c), EC 3.4.11.23
   Glycyl-L-asparagine + H2O ⇌ L-asparagine + Glycine  (cytoplasm)
   Genes: BN1223_RS16085 or BN1223_RS19555 or BN1223_RS13045 or BN1223_RS00165 or BN1223_RS24725 or BN1223_RS00710 or BN1223_RS00710

11. Hydrolysis of Glycyl-L-aspartate (GLYASP1c), EC 3.4.11.23
   Glycyl-L-aspartate + H2O ⇌ L-aspartate + Glycine  (cytoplasm)
   Genes: BN1223_RS16085 or BN1223_RS19555 or BN1223_RS13045 or BN1223_RS00165 or BN1223_RS24725 or BN1223_RS00710 or BN1223_RS00710

12. Hydrolysis of Glycyl-L-glutamine (GLYGLN1c), EC 3.4.11.23
   Glycyl-L-glutamine + H2O ⇌ L-glutamine + Glycine  (cytoplasm)
   Genes: BN1223_RS19555 or BN1223_RS16085 or BN1223_RS13045 or BN1223_RS00165 or BN1223_RS24725 or BN1223_RS00710 or BN1223_RS00710

13. Hydrolysis of Glycyl-L-glutamate (GLYGLU1c), EC 3.4.11.23
   Glycyl-L-glutamate + H2O ⇌ L-glutamate + Glycine  (cytoplasm)
   Genes: BN1223_RS16085 or BN1223_RS19555 or BN1223_RS13045 or BN1223_RS00165 or BN1223_RS24725 or BN1223_RS00710 or BN1223_RS00710

14. Hydrolysis of Glycylleucine (GLYLEUHYDROc), EC 3.4.11.2
   Glycylleucine + H2O ⇌ Glycine + L-leucine  (cytoplasm)
   Genes: BN1223_RS19555 or BN1223_RS16085 or BN1223_RS13045 or BN1223_RS00165 or BN1223_RS24725 or BN1223_RS00710 or BN1223_RS00710

15. Hydrolysis of Glycylphenylalanine (GLYPHEHYc), EC 3.4.11.2
   Glycylphenylalanine + H2O ⇌ Glycine + L-phenylalanine  (cytoplasm)
   Genes: BN1223_RS16085 or BN1223_RS19555 or BN1223_RS13045 or BN1223_RS00165 or BN1223_RS24725 or BN1223_RS00710 or BN1223_RS00710

16. Hydrolysis of Prolylglycine (GLYPROPRO1c), EC 3.4.13.18
   Glycylproline + H2O ⇌ Glycine + L-proline  (cytoplasm)
   Genes: BN1223_RS16085 or BN1223_RS19555 or BN1223_RS13045 or BN1223_RS00165 or BN1223_RS24725 or BN1223_RS00710 or BN1223_RS00710

17. Hydrolysis of Glycyl-L-tyrosine (GLYTYR1c), EC 3.4.11.23
   Glycyl-L-tyrosine + H2O ⇌ Glycine + L-tyrosine  (cytoplasm)
   Genes: BN1223_RS19555 or BN1223_RS16085 or BN1223_RS13045 or BN1223_RS00165 or BN1223_RS24725 or BN1223_RS00710 or BN1223_RS00710

18. Gly-Cys aminopeptidase (AMPTASEGC)
   Gly-Cys + H2O → L-cysteine + Glycine  (cytoplasm)
   Genes: BN1223_RS16085 or BN1223_RS19555 or BN1223_RS13045 or BN1223_RS00165 or BN1223_RS24725 or BN1223_RS00710 or BN1223_RS00710